EMBL GEMs Streptomyces rubidus CGMCC 4 2026: Aromatic Compounds Degradation, B Ketoadipate pathway
Organism: Streptomyces rubidus CGMCC 4 2026
6 reactions and 3 genes.
The model file names no subsystems; reactions are grouped by the subsystem or pathway that their identifiers have in BiGG, VMH, KEGG or MetaCyc, so a group may be only a fragment of its pathway.

reaction | equation | compartment | EC | gene rule | PMID
Dehydroshikimate dehydratase | 3-Dehydroshikimate → H2O + 3,4-Dihydroxybenzoate | cytosol | 4.2.1.118 | - | -
Protocatechuate 3 4 dioxygenase | O2 + 3,4-Dihydroxybenzoate → 2 H+ + Cis,cis-Butadiene-1,2,4-tricarboxylate | cytosol | 1.13.11.3 | - | -
MUCCY kt | H+ + Cis,cis-Butadiene-1,2,4-tricarboxylate → 4-Carboxymuconolactone | cytosol | 5.5.1.2 | WP_075017800.1 | -
4CMLCL kt | H+ + 4-Carboxymuconolactone → CO2 + 5-Oxo-4,5-dihydrofuran-2-acetate | cytosol | 4.1.1.44 | WP_069464369.1 | -
3-oxoadipate enol-lactone hydrolase | H2O + 5-Oxo-4,5-dihydrofuran-2-acetate → H+ + 3-Oxoadipate | cytosol | 3.1.1.24 | WP_079138169.1 | -
3-oxoadipate CoA-transferase | Succinyl-CoA + 3-Oxoadipate → 3-Oxoadipyl-CoA + Succinate | cytosol | 2.8.3.6 | - | -